AGORA 1.03 Clostridium innocuum 2959: genome-scale metabolic model of Clostridium innocuum 2959
AGORA reconstructs the metabolism of human gut microbes semi-automatically (Magnusdottir et al. 2017, PMID 27893703).

The model has 1286 reactions, 1103 metabolites and 1130 genes. Metabolites by compartment: cytosol 962, extracellular space 141.

Subsystems (reactions, genes):
- Glycerophospholipid metabolism: 162, 24
- Exchange/demand reaction: 151, 111
- Transport, extracellular: 149, 280
- Fatty acid synthesis: 110, 9
- Nucleotide interconversion: 68, 44
- Cell wall biosynthesis: 60, 28
- Glycolysis/gluconeogenesis: 32, 84
- Valine, leucine, and isoleucine metabolism: 25, 19
- Pyrimidine synthesis: 24, 19
- Folate metabolism: 22, 16
- Pyruvate metabolism: 20, 44
- Methionine and cysteine metabolism: 20, 29
- NAD metabolism: 20, 18
- Pentose phosphate pathway: 20, 65
- Peptide metabolism: 18, 7
- Arginine and proline metabolism: 17, 36
- Starch and sucrose metabolism: 16, 23
- Glycine, serine, alanine, and threonine metabolism: 16, 31
- Citric acid cycle: 15, 7
- Histidine metabolism: 14, 21
- Terpenoid backbone biosynthesis: 14, 8
- Pyrimidine catabolism: 14, 10
- Aminosugar metabolism: 13, 21
- Ubiquinone and other terpenoid-quinone biosynthesis: 13, 3
- Fructose and mannose metabolism: 13, 49
- Phenylalanine metabolism: 12, 23
- Pentose and glucuronate interconversions: 11, 32
- Purine synthesis: 11, 10
- Alanine and aspartate metabolism: 11, 25
- CoA synthesis: 10, 9
- Butanoate metabolism: 10, 6
- Purine catabolism: 10, 11
- Tryptophan metabolism: 10, 10
- Vitamin B12 metabolism: 9, 3
- Thiamine metabolism: 9, 13
- Propanoate metabolism: 8, 16
- Fatty acid oxidation: 8, 6
- Lysine metabolism: 7, 4
- Vitamin B6 metabolism: 7, 16
- Urea cycle: 7, 7
- Glutamate metabolism: 7, 20
- Plant polysaccharide degradation: 7, 6
- Galactose metabolism: 6, 6
- Tyrosine metabolism: 5, 5
- Vitamin B2 metabolism: 5, 4
- Glyoxylate and dicarboxylate metabolism: 5, 5
- Glutathione metabolism: 4, 8
- Nucleotide salvage pathway: 4, 4
- Reactions with no subsystem: 4, 20
- Heme synthesis: 4, 4
- Sulfur metabolism: 4, 8
- Bile acid metabolism: 4, 1
- Inositol phosphate metabolism: 4, 2
- beta-Alanine metabolism: 3, 2
- Cholesterol metabolism: 3, 2
- Ascorbate and aldarate metabolism: 2, 2
- Nucleotide sugar metabolism: 2, 3
- tRNA Charging: 2, 2
- Miscellaneous: 2, 1
- Lipopolysaccharide biosynthesis: 2, 2
- ROS detoxification: 2, 5
- Unassigned: 2, 3
- Methane metabolism: 1, 3
- Phosphonate and phosphinate metabolism: 1, 1
- Biotin metabolism: 1, 3
- Benzoate degradation: 1, 1
- Tetrahydrobiopterin metabolism: 1, 2
- Biosynthesis of siderophore group nonribosomal peptides: 1, 2
- Squalene and cholesterol synthesis: 1, 1
- O-Glycan degradation: 1, 9
- Aminophosphonate metabolism: 1, 1
- Oxidative phosphorylation: 1, 2
- Vitamin A metabolism: 1, 2
- Carbon fixation in photosynthetic organisms: 1, 6
- Selenoamino acid metabolism: 1, 2
- Naphthalene degradation: 1, 2
- Steroid metabolism: 1, 1
- Others: 1, 2
- Bile acid synthesis: 1, 2

Biomass reaction biomass163: 0.0079397 10-Formyltetrahydrofolate + 0.0079397 2-Demethylmenaquinone 8 + 0.0079397 5-Methyltetrahydrofolate + 0.0079397 acyl carrier protein + 0.0018061 Peptidoglycan polymer (n subunits) + 0.0079397 Adenosylcobalamin + 0.0018061 Anteisoheptadecanoyllipoteichoic acid (n=24), linked, unsubstituted + 0.0018061 Anteisoheptadecanoyllipoteichoic acid (n=24), linked, N-acetyl-D-glucosamine + 0.0018061 Anteisoheptadecanoyllipoteichoic acid (n=24), linked, D-alanine substituted + 0.0018061 Anteisoheptadecanoyllipoteichoic acid (n=24), linked, glucose substituted + 0.26756 L-alanine + 0.0079397 S-Adenosyl-L-methionine + 0.1934 L-argininium(1+) + 0.14833 L-asparagine + 0.14833 L-aspartate(1-) + 41.2914 ATP + 0.0079397 calcium(2+) + 0.0079397 Chloride + 0.0085871 cardiolipin (tetraoctadecanoyl, n-C18:0) + 0.0085871 cardiolipin (14-methyl-hexadecanoyl, anteiso-C17) + 0.0085871 cardiolipin (15-methyl-hexadecanoyl, iso-C17) + 0.0079397 Coenzyme A + 0.0079397 Co2+ + 0.026124 CTP + 0.0079397 Cu2+ + 0.056954 L-cysteine + 0.01522 dATP + 0.011655 dCTP + 0.011655 dGTP + DNA replication + 0.01522 dTTP + 0.0079397 Flavin adenine dinucleotide oxidized + 0.0079397 Fe2+ + 0.0079397 Fe3+ + 0.26101 L-glutamine + 0.26101 L-glutamate(1-) + 0.40933 Glycine + 0.0018061 glycerol teichoic acid (n=45), linked, unsubstituted + 0.0018061 glycerol teichoic acid (n=45), linked, D-ala substituted + 0.0018061 glycerol teichoic acid (n=45), linked, glucose substituted + 0.0079397 Reduced glutathione + 0.042403 GTP + 41.257 proton + 0.081948 L-histidine + 0.0018061 Isoheptadecanoyllipoteichoic acid (n=24), linked, unsubstituted + 0.0018061 Isoheptadecanoyllipoteichoic acid (n=24), linked, N-acetyl-D-glucosamine + 0.0018061 Isoheptadecanoyllipoteichoic acid (n=24), linked, D-alanine substituted + 0.0018061 Isoheptadecanoyllipoteichoic acid (n=24), linked, glucose substituted + 0.27043 L-isoleucine + 0.0079397 potassium + 0.34746 L-leucine + 0.3237 L-lysinium(1+) + 0.1135 L-methionine + 0.0079397 magnesium + 0.0079397 Mn2+ + 0.0079397 Menaquinone 8 + 0.0079397 Nicotinamide adenine dinucleotide + 0.0079397 Nicotinamide adenine dinucleotide phosphate + 0.0085871 phosphatidylethanolamine (dioctadecanoyl, n-C18:0) + 0.0085871 Phosphatidylethanolamine (14-methyl-hexadecanoyl, anteiso-C17) + 0.0085871 Phosphatidylethanolamine (15-methyl-hexadecanoyl, iso-C17) + 0.0085871 Phosphatidylglycerol (dioctadecanoyl, n-C18:0) + 0.0085871 Phosphatidylglycerol (14-methyl-hexadecanoyl, anteiso-C17) + 0.0085871 Phosphatidylglycerol (15-methyl-hexadecanoyl, iso-C17) + 0.17619 L-phenylalanine + 0.0079397 Protoheme + 0.16103 L-proline + Protein biosynthesis + 0.0079397 Putrescine + 0.0079397 Pyridoxal 5-phosphate + 0.0079397 Ubiquinone-8 + 0.0079397 Riboflavin + RNA transcription + 0.21675 L-serine + 0.0079397 Siroheme + 0.0079397 sulfate + 0.0079397 Spermidine + 0.0018061 Stearoyllipoteichoic acid (n=24), linked, unsubstituted + 0.0018061 Stearoyllipoteichoic acid (n=24), linked, N-acetyl-D-glucosamine + 0.0018061 Stearoyllipoteichoic acid (n=24), linked, D-alanine substituted + 0.0018061 Stearoyllipoteichoic acid (n=24), linked, glucose substituted + 0.0018061 minor teichoic acid (acetylgalactosamine glucose phosphate, n=30) + 0.0079397 5,6,7,8-Tetrahydrofolate + 0.0079397 Thiamine diphosphate + 0.18684 L-threonine + 0.054496 L-tryptophan + 0.11104 L-tyrosine + 0.0018061 Undecaprenyl diphosphate + 0.028225 UTP + 0.30772 L-valine + 0.0079397 Zinc => 0.0072242 Peptidoglycan polymer (n-1 subunits) + 41.257 ADP + 0.0079397 apoprotein + Produced biomass + 0.0079397 Cobinamide + 0.0079397 5,6-Dimethylbenzimidazole + 45.354 Water + 41.2491 hydrogenphosphate + 0.1849 Diphosphate